One subsystem of AGORA2 Escherichia coli KTE185, a genome-scale metabolic model of Escherichia coli KTE185, version 2.01: 1138 reactions (part 1 of 5).

1. 1,5-Diaminopentane diffusion extracellular to periplasm
   1,5-Diaminopentane [extracellular space] ⇌ 1,5-Diaminopentane [periplasm]

2. Lysine/Cadaverine antiporter, periplasmatic
   1,5-Diaminopentane [cytosol] + proton [periplasm] + L-lysine [periplasm] ⇌ 1,5-Diaminopentane [periplasm] + proton [cytosol] + L-lysine [cytosol]

3. L-lysine reversible transport via proton symport, periplasmatic
   proton [periplasm] + L-lysine [periplasm] ⇌ proton [cytosol] + L-lysine [cytosol]

4. L-lysine transport out via proton antiport (cytoplasm to extracellular), periplasmatic
   proton [periplasm] + L-lysine [cytosol] → proton [cytosol] + L-lysine [periplasm]

5. L-lysine diffusion extracellular to periplasm
   L-lysine [extracellular space] ⇌ L-lysine [periplasm]

6. 1,5-Diaminopentane (cadaverine) export, periplasmatic
   1,5-Diaminopentane [cytosol] → 1,5-Diaminopentane [periplasm]

7. 1-hydroxy S-ibuprofen-glucuronide diffusion extracellular to periplasm
   1-hydroxy S-ibuprofen-glucuronide [extracellular space] ⇌ 1-hydroxy S-ibuprofen-glucuronide [periplasm]

8. Glucuronate transport in via proton symport (in),1-hydroxy S-ibuprofen-glucuronide, periplasmatic
   1-hydroxy S-ibuprofen-glucuronide [periplasm] + proton [periplasm] → 1-hydroxy S-ibuprofen-glucuronide [cytosol] + proton [cytosol]

9. beta-glucuronidase reaction product export,1-hydroxy S-ibuprofen, periplasmatic
   1-hydroxy S-ibuprofen [cytosol] → 1-hydroxy S-ibuprofen [periplasm]

10. 1-hydroxy S-ibuprofen diffusion extracellular to periplasm
   1-hydroxy S-ibuprofen [extracellular space] ⇌ 1-hydroxy S-ibuprofen [periplasm]

11. 1-OH-midazolam-glucuronide diffusion extracellular to periplasm
   1-OH-midazolam-glucuronide [extracellular space] ⇌ 1-OH-midazolam-glucuronide [periplasm]

12. Glucuronate transport in via proton symport 1-OH-midazolam-glucuronide, periplasmatic
   1-OH-midazolam-glucuronide [periplasm] + proton [periplasm] → 1-OH-midazolam-glucuronide [cytosol] + proton [cytosol]

13. beta-glucuronidase reaction product export 1-OH-midazolam, periplasmatic
   1-OH-midazolam [cytosol] → 1-OH-midazolam [periplasm]

14. 1-OH-midazolam diffusion extracellular to periplasm
   1-OH-midazolam [extracellular space] ⇌ 1-OH-midazolam [periplasm]

15. 2-Dehydro-3-deoxy-D-gluconate diffusion extracellular to periplasm
   2-Dehydro-3-deoxy-D-gluconate [extracellular space] ⇌ 2-Dehydro-3-deoxy-D-gluconate [periplasm]

16. 2-dehydro-3-deoxy-D-gluconate transport via proton symport, reversible, periplasmatic
   2-Dehydro-3-deoxy-D-gluconate [periplasm] + proton [periplasm] ⇌ 2-Dehydro-3-deoxy-D-gluconate [cytosol] + proton [cytosol]

17. 2-Demethylmenaquinone 8 diffusion extracellular to periplasm
   2-Demethylmenaquinone 8 [extracellular space] ⇌ 2-Demethylmenaquinone 8 [periplasm]

18. 2-Demethylmenaquinone 8 uptake via ABC transporter, periplasmatic
   2-Demethylmenaquinone 8 [periplasm] + ATP [cytosol] + Water [cytosol] → 2-Demethylmenaquinone 8 [cytosol] + ADP [cytosol] + proton [cytosol] + hydrogenphosphate [cytosol]

19. 2-hydroxy-atorvastatin-acyl-glucuronide diffusion extracellular to periplasm
   2-hydroxy-atorvastatin-acyl-glucuronide [extracellular space] ⇌ 2-hydroxy-atorvastatin-acyl-glucuronide [periplasm]

20. Glucuronate transport in via proton symport 2-hydroxy-atorvastatin-acyl-glucuronide, periplasmatic
   2-hydroxy-atorvastatin-acyl-glucuronide [periplasm] + proton [periplasm] → 2-hydroxy-atorvastatin-acyl-glucuronide [cytosol] + proton [cytosol]

21. beta-glucuronidase reaction product export 2-hydroxy-atorvastatin-acid / ortho-hydroxy-atorvastatin acid, periplasmatic
   2-hydroxy-atorvastatin-acid / ortho-hydroxy-atorvastatin acid [cytosol] → 2-hydroxy-atorvastatin-acid / ortho-hydroxy-atorvastatin acid [periplasm]

22. 2-hydroxy-atorvastatin-acid / ortho-hydroxy-atorvastatin acid diffusion extracellular to periplasm
   2-hydroxy-atorvastatin-acid / ortho-hydroxy-atorvastatin acid [extracellular space] ⇌ 2-hydroxy-atorvastatin-acid / ortho-hydroxy-atorvastatin acid [periplasm]

23. 2-hydroxy-atorvastatin-lactone-glucuronide diffusion extracellular to periplasm
   2-hydroxy-atorvastatin-lactone-glucuronide [extracellular space] ⇌ 2-hydroxy-atorvastatin-lactone-glucuronide [periplasm]

24. Glucuronate transport in via proton symport 2-hydroxy-atorvastatin-lactone-glucuronide, periplasmatic
   2-hydroxy-atorvastatin-lactone-glucuronide [periplasm] + proton [periplasm] → 2-hydroxy-atorvastatin-lactone-glucuronide [cytosol] + proton [cytosol]

25. beta-glucuronidase reaction product export 2-hydroxy-atorvastatin-lactone / ortho-hydroxy-atorvastatin lactone, periplasmatic
   2-hydroxy-atorvastatin-lactone / ortho-hydroxy-atorvastatin lactone [cytosol] → 2-hydroxy-atorvastatin-lactone / ortho-hydroxy-atorvastatin lactone [periplasm]

26. 2-hydroxy-atorvastatin-lactone / ortho-hydroxy-atorvastatin lactone diffusion extracellular to periplasm
   2-hydroxy-atorvastatin-lactone / ortho-hydroxy-atorvastatin lactone [extracellular space] ⇌ 2-hydroxy-atorvastatin-lactone / ortho-hydroxy-atorvastatin lactone [periplasm]

27. 2-hydroxy S-ibuprofen-glucuronide diffusion extracellular to periplasm
   2-hydroxy S-ibuprofen-glucuronide [extracellular space] ⇌ 2-hydroxy S-ibuprofen-glucuronide [periplasm]

28. Glucuronate transport in via proton symport (in),2-hydroxy S-ibuprofen-glucuronide, periplasmatic
   2-hydroxy S-ibuprofen-glucuronide [periplasm] + proton [periplasm] → 2-hydroxy S-ibuprofen-glucuronide [cytosol] + proton [cytosol]

29. beta-glucuronidase reaction product export,2-hydroxy-S-ibuprofen, periplasmatic
   2-hydroxy-S-ibuprofen [cytosol] → 2-hydroxy-S-ibuprofen [periplasm]

30. 2-hydroxy-S-ibuprofen diffusion extracellular to periplasm
   2-hydroxy-S-ibuprofen [extracellular space] ⇌ 2-hydroxy-S-ibuprofen [periplasm]

31. 2-Hydroxyphenylacetate diffusion extracellular to periplasm
   2-Hydroxyphenylacetate [extracellular space] ⇌ 2-Hydroxyphenylacetate [periplasm]

32. 2-Hydroxyphenylacetate transport in via proton symport reversible, periplasmatic
   2-Hydroxyphenylacetate [periplasm] + proton [periplasm] ⇌ 2-Hydroxyphenylacetate [cytosol] + proton [cytosol]

33. 2-Oxobutanoate diffusion extracellular to periplasm
   2-Oxobutanoate [extracellular space] ⇌ 2-Oxobutanoate [periplasm]

34. 2-Oxobutanoate transport via proton symport, reversible, periplasmatic
   2-Oxobutanoate [periplasm] + proton [periplasm] ⇌ 2-Oxobutanoate [cytosol] + proton [cytosol]

35. 2-Hydroxy Carbamazepine Glucuronide diffusion extracellular to periplasm
   2-Hydroxy Carbamazepine Glucuronide [extracellular space] ⇌ 2-Hydroxy Carbamazepine Glucuronide [periplasm]

36. Glucuronate transport in via proton symport 2-Hydroxy Carbamazepine Glucuronide, periplasmatic
   2-Hydroxy Carbamazepine Glucuronide [periplasm] + proton [periplasm] → 2-Hydroxy Carbamazepine Glucuronide [cytosol] + proton [cytosol]

37. beta-glucuronidase reaction product export 2-Hydroxycarbamazepine, periplasmatic
   2-Hydroxycarbamazepine [cytosol] → 2-Hydroxycarbamazepine [periplasm]

38. 2-Hydroxycarbamazepine diffusion extracellular to periplasm
   2-Hydroxycarbamazepine [extracellular space] ⇌ 2-Hydroxycarbamazepine [periplasm]

39. 2-Hydroxymetronidazole Glucuronide diffusion extracellular to periplasm
   2-Hydroxymetronidazole Glucuronide [extracellular space] ⇌ 2-Hydroxymetronidazole Glucuronide [periplasm]

40. Glucuronate transport in via proton symport 2-Hydroxymetronidazole Glucuronide, periplasmatic
   2-Hydroxymetronidazole Glucuronide [periplasm] + proton [periplasm] → 2-Hydroxymetronidazole Glucuronide [cytosol] + proton [cytosol]

41. beta-glucuronidase reaction product export 2-Hydroxymetronidazole, periplasmatic
   2-Hydroxymetronidazole [cytosol] → 2-Hydroxymetronidazole [periplasm]

42. 2-Hydroxymetronidazole diffusion extracellular to periplasm
   2-Hydroxymetronidazole [extracellular space] ⇌ 2-Hydroxymetronidazole [periplasm]

43. L-dopa diffusion extracellular to periplasm
   L-dopa [extracellular space] ⇌ L-dopa [periplasm]

44. L-Dopa/Dopamine antiport, periplasmatic
   L-dopa [periplasm] + Dopamine [cytosol] ⇌ L-dopa [cytosol] + Dopamine [periplasm]

45. Dopamine diffusion extracellular to periplasm
   Dopamine [extracellular space] ⇌ Dopamine [periplasm]

46. 3-hydroxy S-ibuprofen-glucuronide diffusion extracellular to periplasm
   3-hydroxy S-ibuprofen-glucuronide [extracellular space] ⇌ 3-hydroxy S-ibuprofen-glucuronide [periplasm]

47. Glucuronate transport in via proton symport (in),3-hydroxy S-ibuprofen-glucuronide, periplasmatic
   3-hydroxy S-ibuprofen-glucuronide [periplasm] + proton [periplasm] → 3-hydroxy S-ibuprofen-glucuronide [cytosol] + proton [cytosol]

48. beta-glucuronidase reaction product export,3-hydroxy S-ibuprofen, periplasmatic
   3-hydroxy S-ibuprofen [cytosol] → 3-hydroxy S-ibuprofen [periplasm]

49. 3-hydroxy S-ibuprofen diffusion extracellular to periplasm
   3-hydroxy S-ibuprofen [extracellular space] ⇌ 3-hydroxy S-ibuprofen [periplasm]

50. beta-glucuronidase reaction product export 3-methoxy-acetaminophen, periplasmatic
   3-methoxy-acetaminophen [cytosol] → 3-methoxy-acetaminophen [periplasm]

51. 3-methoxy-acetaminophen diffusion extracellular to periplasm
   3-methoxy-acetaminophen [extracellular space] ⇌ 3-methoxy-acetaminophen [periplasm]

52. 3-Hydroxy Carbamazepine Glucuronide diffusion extracellular to periplasm
   3-Hydroxy Carbamazepine Glucuronide [extracellular space] ⇌ 3-Hydroxy Carbamazepine Glucuronide [periplasm]

53. Glucuronate transport in via proton symport 3-Hydroxy Carbamazepine Glucuronide, periplasmatic
   3-Hydroxy Carbamazepine Glucuronide [periplasm] + proton [periplasm] → 3-Hydroxy Carbamazepine Glucuronide [cytosol] + proton [cytosol]

54. beta-glucuronidase reaction product export 3-Hydroxycarbamazepine, periplasmatic
   3-Hydroxycarbamazepine [cytosol] → 3-Hydroxycarbamazepine [periplasm]

55. 3-Hydroxycarbamazepine diffusion extracellular to periplasm
   3-Hydroxycarbamazepine [extracellular space] ⇌ 3-Hydroxycarbamazepine [periplasm]

56. 3-Hydroxydesloratadine Glucuronide diffusion extracellular to periplasm
   3-Hydroxydesloratadine Glucuronide [extracellular space] ⇌ 3-Hydroxydesloratadine Glucuronide [periplasm]

57. Glucuronate transport in via proton symport 3-Hydroxydesloratadine Glucuronide, periplasmatic
   3-Hydroxydesloratadine Glucuronide [periplasm] + proton [periplasm] → 3-Hydroxydesloratadine Glucuronide [cytosol] + proton [cytosol]

58. beta-glucuronidase reaction product export 3-Hydroxydesloratadine, periplasmatic
   3-Hydroxydesloratadine [cytosol] → 3-Hydroxydesloratadine [periplasm]

59. 3-Hydroxydesloratadine diffusion extracellular to periplasm
   3-Hydroxydesloratadine [extracellular space] ⇌ 3-Hydroxydesloratadine [periplasm]

60. 3-Hydroxy N-Desethylamiodarone Glucuronide (3-Hydroxy_MDEA_Glc) (M15) diffusion extracellular to periplasm
   3-Hydroxy N-Desethylamiodarone Glucuronide (3-Hydroxy_MDEA_Glc) (M15) [extracellular space] ⇌ 3-Hydroxy N-Desethylamiodarone Glucuronide (3-Hydroxy_MDEA_Glc) (M15) [periplasm]

61. Glucuronate transport in via proton symport 3-Hydroxy N-Desethylamiodarone Glucuronide (3-Hydroxy_MDEA_Glc) (M15), periplasmatic
   3-Hydroxy N-Desethylamiodarone Glucuronide (3-Hydroxy_MDEA_Glc) (M15) [periplasm] + proton [periplasm] → 3-Hydroxy N-Desethylamiodarone Glucuronide (3-Hydroxy_MDEA_Glc) (M15) [cytosol] + proton [cytosol]

62. beta-glucuronidase reaction product export 3-Hydroxy N-Desethylamiodarone (3-Hydroxy_MDEA) (M8), periplasmatic
   3-Hydroxy N-Desethylamiodarone (3-Hydroxy_MDEA) (M8) [cytosol] → 3-Hydroxy N-Desethylamiodarone (3-Hydroxy_MDEA) (M8) [periplasm]

63. 3-Hydroxy N-Desethylamiodarone (3-Hydroxy_MDEA) (M8) diffusion extracellular to periplasm
   3-Hydroxy N-Desethylamiodarone (3-Hydroxy_MDEA) (M8) [extracellular space] ⇌ 3-Hydroxy N-Desethylamiodarone (3-Hydroxy_MDEA) (M8) [periplasm]

64. 3-Hydroxymorphinan O-Glucuronide diffusion extracellular to periplasm
   3-Hydroxymorphinan O-Glucuronide [extracellular space] ⇌ 3-Hydroxymorphinan O-Glucuronide [periplasm]

65. Glucuronate transport in via proton symport 3-Hydroxymorphinan O-Glucuronide, periplasmatic
   3-Hydroxymorphinan O-Glucuronide [periplasm] + proton [periplasm] → 3-Hydroxymorphinan O-Glucuronide [cytosol] + proton [cytosol]

66. beta-glucuronidase reaction product export 3-Hydroxymorphinan, periplasmatic
   3-Hydroxymorphinan [cytosol] → 3-Hydroxymorphinan [periplasm]

67. 3-Hydroxymorphinan diffusion extracellular to periplasm
   3-Hydroxymorphinan [extracellular space] ⇌ 3-Hydroxymorphinan [periplasm]

68. 4-Aminobutanoate diffusion extracellular to periplasm
   4-Aminobutanoate [extracellular space] ⇌ 4-Aminobutanoate [periplasm]

69. 4-aminobutyrate reversible transport in via proton symport, irreversible, periplasmatic
   4-Aminobutanoate [periplasm] + proton [periplasm] → 4-Aminobutanoate [cytosol] + proton [cytosol]

70. 4-aminobutyrate/glutamate antiport, periplasmatic
   4-Aminobutanoate [cytosol] + L-glutamate [periplasm] ⇌ 4-Aminobutanoate [periplasm] + L-glutamate [cytosol]

71. 4-Aminobenzoate diffusion extracellular to periplasm
   4-Aminobenzoate [extracellular space] ⇌ 4-Aminobenzoate [periplasm]

72. 4-aminobenzoic acid transport via proton symport, periplasmatic
   4-Aminobenzoate [periplasm] + proton [periplasm] → 4-Aminobenzoate [cytosol] + proton [cytosol]

73. 4-Dehydroxytempol 1-O-Glucuronide diffusion extracellular to periplasm
   4-Dehydroxytempol 1-O-Glucuronide [extracellular space] ⇌ 4-Dehydroxytempol 1-O-Glucuronide [periplasm]

74. Glucuronate transport in via proton symport 4-Dehydroxytempol 1-O-Glucuronide, periplasmatic
   4-Dehydroxytempol 1-O-Glucuronide [periplasm] + proton [periplasm] → 4-Dehydroxytempol 1-O-Glucuronide [cytosol] + proton [cytosol]

75. beta-glucuronidase reaction product export 4-Dehydroxytempol, periplasmatic
   4-Dehydroxytempol [cytosol] → 4-Dehydroxytempol [periplasm]

76. 4-Dehydroxytempol diffusion extracellular to periplasm
   4-Dehydroxytempol [extracellular space] ⇌ 4-Dehydroxytempol [periplasm]

77. 4-OH-midazolam-glucuronide diffusion extracellular to periplasm
   4-OH-midazolam-glucuronide [extracellular space] ⇌ 4-OH-midazolam-glucuronide [periplasm]

78. Glucuronate transport in via proton symport 4-OH-midazolam-glucuronide, periplasmatic
   4-OH-midazolam-glucuronide [periplasm] + proton [periplasm] → 4-OH-midazolam-glucuronide [cytosol] + proton [cytosol]

79. beta-glucuronidase reaction product export 4-OH-midazolam, periplasmatic
   4-OH-midazolam [cytosol] → 4-OH-midazolam [periplasm]

80. 4-OH-midazolam diffusion extracellular to periplasm
   4-OH-midazolam [extracellular space] ⇌ 4-OH-midazolam [periplasm]

81. 4-Hydroxydiclofenac Glucuronide diffusion extracellular to periplasm
   4-Hydroxydiclofenac Glucuronide [extracellular space] ⇌ 4-Hydroxydiclofenac Glucuronide [periplasm]

82. Glucuronate transport in via proton symport 4-Hydroxydiclofenac Glucuronide, periplasmatic
   4-Hydroxydiclofenac Glucuronide [periplasm] + proton [periplasm] → 4-Hydroxydiclofenac Glucuronide [cytosol] + proton [cytosol]

83. beta-glucuronidase reaction product export 4-Hydroxydiclofenac, periplasmatic
   4-Hydroxydiclofenac [cytosol] → 4-Hydroxydiclofenac [periplasm]

84. 4-Hydroxydiclofenac diffusion extracellular to periplasm
   4-Hydroxydiclofenac [extracellular space] ⇌ 4-Hydroxydiclofenac [periplasm]

85. 4-Hydroxybenzyl Ketoprofen Glucuronide diffusion extracellular to periplasm
   4-Hydroxybenzyl Ketoprofen Glucuronide [extracellular space] ⇌ 4-Hydroxybenzyl Ketoprofen Glucuronide [periplasm]

86. Glucuronate transport in via proton symport 4-Hydroxybenzyl Ketoprofen Glucuronide, periplasmatic
   4-Hydroxybenzyl Ketoprofen Glucuronide [periplasm] + proton [periplasm] → 4-Hydroxybenzyl Ketoprofen Glucuronide [cytosol] + proton [cytosol]

87. beta-glucuronidase reaction product export 4-Hydroxybenzyl Ketoprofen, periplasmatic
   4-Hydroxybenzyl Ketoprofen [cytosol] → 4-Hydroxybenzyl Ketoprofen [periplasm]

88. 4-Hydroxybenzyl Ketoprofen diffusion extracellular to periplasm
   4-Hydroxybenzyl Ketoprofen [extracellular space] ⇌ 4-Hydroxybenzyl Ketoprofen [periplasm]

89. 4-Hydroxy Levamisole Glucuronide diffusion extracellular to periplasm
   4-Hydroxy Levamisole Glucuronide [extracellular space] ⇌ 4-Hydroxy Levamisole Glucuronide [periplasm]

90. Glucuronate transport in via proton symport 4-Hydroxy Levamisole Glucuronide, periplasmatic
   4-Hydroxy Levamisole Glucuronide [periplasm] + proton [periplasm] → 4-Hydroxy Levamisole Glucuronide [cytosol] + proton [cytosol]

91. beta-glucuronidase reaction product export 4-Hydroxy Levamisole (M1), periplasmatic
   4-Hydroxy Levamisole (M1) [cytosol] → 4-Hydroxy Levamisole (M1) [periplasm]

92. 4-Hydroxy Levamisole (M1) diffusion extracellular to periplasm
   4-Hydroxy Levamisole (M1) [extracellular space] ⇌ 4-Hydroxy Levamisole (M1) [periplasm]

93. 4-Hydroxymethamphetamine Glucuronide diffusion extracellular to periplasm
   4-Hydroxymethamphetamine Glucuronide [extracellular space] ⇌ 4-Hydroxymethamphetamine Glucuronide [periplasm]

94. Glucuronate transport in via proton symport 4-Hydroxymethamphetamine Glucuronide, periplasmatic
   4-Hydroxymethamphetamine Glucuronide [periplasm] + proton [periplasm] → 4-Hydroxymethamphetamine Glucuronide [cytosol] + proton [cytosol]

95. beta-glucuronidase reaction product export 4-Hydroxymethamphetamine, periplasmatic
   4-Hydroxymethamphetamine [cytosol] → 4-Hydroxymethamphetamine [periplasm]

96. 4-Hydroxymethamphetamine diffusion extracellular to periplasm
   4-Hydroxymethamphetamine [extracellular space] ⇌ 4-Hydroxymethamphetamine [periplasm]

97. 4-Hydroxypropranolol Glucuronide diffusion extracellular to periplasm
   4-Hydroxypropranolol Glucuronide [extracellular space] ⇌ 4-Hydroxypropranolol Glucuronide [periplasm]

98. Glucuronate transport in via proton symport 4-Hydroxypropranolol Glucuronide, periplasmatic
   4-Hydroxypropranolol Glucuronide [periplasm] + proton [periplasm] → 4-Hydroxypropranolol Glucuronide [cytosol] + proton [cytosol]

99. beta-glucuronidase reaction product export 4-Hydroxypropanolol, periplasmatic
   4-Hydroxypropanolol [cytosol] → 4-Hydroxypropanolol [periplasm]

100. 4-Hydroxypropanolol diffusion extracellular to periplasm
   4-Hydroxypropanolol [extracellular space] ⇌ 4-Hydroxypropanolol [periplasm]

101. 4-Hydroxy Triazolam Glucuronide diffusion extracellular to periplasm
   4-Hydroxy Triazolam Glucuronide [extracellular space] ⇌ 4-Hydroxy Triazolam Glucuronide [periplasm]

102. Glucuronate transport in via proton symport 4-Hydroxy Triazolam Glucuronide, periplasmatic
   4-Hydroxy Triazolam Glucuronide [periplasm] + proton [periplasm] → 4-Hydroxy Triazolam Glucuronide [cytosol] + proton [cytosol]

103. beta-glucuronidase reaction product export 4-Hydroxytriazolam, periplasmatic
   4-Hydroxytriazolam [cytosol] → 4-Hydroxytriazolam [periplasm]

104. 4-Hydroxytriazolam diffusion extracellular to periplasm
   4-Hydroxytriazolam [extracellular space] ⇌ 4-Hydroxytriazolam [periplasm]

105. 4-Hydroxyvoriconazole Glucuronide diffusion extracellular to periplasm
   4-Hydroxyvoriconazole Glucuronide [extracellular space] ⇌ 4-Hydroxyvoriconazole Glucuronide [periplasm]

106. Glucuronate transport in via proton symport 4-Hydroxyvoriconazole Glucuronide, periplasmatic
   4-Hydroxyvoriconazole Glucuronide [periplasm] + proton [periplasm] → 4-Hydroxyvoriconazole Glucuronide [cytosol] + proton [cytosol]

107. beta-glucuronidase reaction product export 4-Hydroxyvoriconazole, periplasmatic
   4-Hydroxyvoriconazole [cytosol] → 4-Hydroxyvoriconazole [periplasm]

108. 4-Hydroxyvoriconazole diffusion extracellular to periplasm
   4-Hydroxyvoriconazole [extracellular space] ⇌ 4-Hydroxyvoriconazole [periplasm]

109. 5-aminosalicylic acid (Mesalamine) diffusion extracellular to periplasm
   5-Aminosalicylic Acid (Mesalamine) [extracellular space] ⇌ 5-Aminosalicylic Acid (Mesalamine) [periplasm]

110. 5-aminosalicylic acid permease, periplasmatic
   5-Aminosalicylic Acid (Mesalamine) [periplasm] ⇌ 5-Aminosalicylic Acid (Mesalamine) [cytosol]

111. 5-Fluorouracil diffusion extracellular to periplasm
   5-Fluorouracil [extracellular space] ⇌ 5-Fluorouracil [periplasm]

112. 5-Fluorouracil transport via Faciliated Diffusion, periplasmatic
   5-Fluorouracil [periplasm] ⇌ 5-Fluorouracil [cytosol]

113. 5-Methyltetrahydrofolate diffusion extracellular to periplasm
   5-Methyltetrahydrofolate [extracellular space] ⇌ 5-Methyltetrahydrofolate [periplasm]

114. 5-hydroxy-fluvastatin-glucuronide diffusion extracellular to periplasm
   5-hydroxy-fluvastatin-glucuronide [extracellular space] ⇌ 5-hydroxy-fluvastatin-glucuronide [periplasm]

115. Glucuronate transport in via proton symport 5-hydroxy-fluvastatin-glucuronide, periplasmatic
   5-hydroxy-fluvastatin-glucuronide [periplasm] + proton [periplasm] → 5-hydroxy-fluvastatin-glucuronide [cytosol] + proton [cytosol]

116. beta-glucuronidase reaction product export 5-hydroxy-fluvastatin, periplasmatic
   5-hydroxy-fluvastatin [cytosol] → 5-hydroxy-fluvastatin [periplasm]

117. 5-hydroxy-fluvastatin diffusion extracellular to periplasm
   5-hydroxy-fluvastatin [extracellular space] ⇌ 5-hydroxy-fluvastatin [periplasm]

118. 5-Hydroxy-Sulfapyridine-O-Glucuronide diffusion extracellular to periplasm
   5-Hydroxy-Sulfapyridine-O-Glucuronide [extracellular space] ⇌ 5-Hydroxy-Sulfapyridine-O-Glucuronide [periplasm]

119. Glucuronate transport in via proton symport 5-Hydroxy-Sulfapyridine-O-Glucuronide, periplasmatic
   5-Hydroxy-Sulfapyridine-O-Glucuronide [periplasm] + proton [periplasm] → 5-Hydroxy-Sulfapyridine-O-Glucuronide [cytosol] + proton [cytosol]

120. beta-glucuronidase reaction product export 5-Hydroxy-Sulfapyridine, periplasmatic
   5-Hydroxy-Sulfapyridine [cytosol] → 5-Hydroxy-Sulfapyridine [periplasm]

121. 5-Hydroxy-Sulfapyridine diffusion extracellular to periplasm
   5-Hydroxy-Sulfapyridine [extracellular space] ⇌ 5-Hydroxy-Sulfapyridine [periplasm]

122. 6-beta-OH-gliclazide-glucuronide diffusion extracellular to periplasm
   6-beta-OH-gliclazide-glucuronide [extracellular space] ⇌ 6-beta-OH-gliclazide-glucuronide [periplasm]

123. Glucuronate transport in via proton symport 6-beta-OH-gliclazide-glucuronide, periplasmatic
   6-beta-OH-gliclazide-glucuronide [periplasm] + proton [periplasm] → 6-beta-OH-gliclazide-glucuronide [cytosol] + proton [cytosol]

124. beta-glucuronidase reaction product export 6-beta-OH-gliclazide, periplasmatic
   6-beta-OH-gliclazide [cytosol] → 6-beta-OH-gliclazide [periplasm]

125. 6-beta-OH-gliclazide diffusion extracellular to periplasm
   6-beta-OH-gliclazide [extracellular space] ⇌ 6-beta-OH-gliclazide [periplasm]

126. 6-hydroxy-fluvastatin-glucuronide diffusion extracellular to periplasm
   6-hydroxy-fluvastatin-glucuronide [extracellular space] ⇌ 6-hydroxy-fluvastatin-glucuronide [periplasm]

127. Glucuronate transport in via proton symport 6-hydroxy-fluvastatin-glucuronide, periplasmatic
   6-hydroxy-fluvastatin-glucuronide [periplasm] + proton [periplasm] → 6-hydroxy-fluvastatin-glucuronide [cytosol] + proton [cytosol]

128. beta-glucuronidase reaction product export 6-hydroxy-fluvastatin, periplasmatic
   6-hydroxy-fluvastatin [cytosol] → 6-hydroxy-fluvastatin [periplasm]

129. 6-hydroxy-fluvastatin diffusion extracellular to periplasm
   6-hydroxy-fluvastatin [extracellular space] ⇌ 6-hydroxy-fluvastatin [periplasm]

130. 7-beta-OH-gliclazide-glucuronide diffusion extracellular to periplasm
   7-beta-OH-gliclazide-glucuronide [extracellular space] ⇌ 7-beta-OH-gliclazide-glucuronide [periplasm]

131. Glucuronate transport in via proton symport (in),7-beta-OH-gliclazide-glucuronide, periplasmatic
   7-beta-OH-gliclazide-glucuronide [periplasm] + proton [periplasm] → 7-beta-OH-gliclazide-glucuronide [cytosol] + proton [cytosol]

132. beta-glucuronidase reaction product export,7-beta-OH-gliclazide, periplasmatic
   7-beta-OH-gliclazide [cytosol] → 7-beta-OH-gliclazide [periplasm]

133. 7-beta-OH-gliclazide diffusion extracellular to periplasm
   7-beta-OH-gliclazide [extracellular space] ⇌ 7-beta-OH-gliclazide [periplasm]

134. 7-Dehydrochenodeoxycholate diffusion extracellular to periplasm
   7-Dehydrochenodeoxycholate [extracellular space] ⇌ 7-Dehydrochenodeoxycholate [periplasm]

135. 3alpha,12alpha-Dihydroxy-7-oxo-5beta-cholanate diffusion extracellular to periplasm
   3alpha,12alpha-Dihydroxy-7-oxo-5beta-cholanate [extracellular space] ⇌ 3alpha,12alpha-Dihydroxy-7-oxo-5beta-cholanate [periplasm]

136. Bile acid transport, 7-Dehydrocholate, periplasmatic
   3alpha,12alpha-Dihydroxy-7-oxo-5beta-cholanate [periplasm] + proton [periplasm] ⇌ 3alpha,12alpha-Dihydroxy-7-oxo-5beta-cholanate [cytosol] + proton [cytosol]

137. 7-hydroxy-Efavirenz Glucuronide diffusion extracellular to periplasm
   7-hydroxy-Efavirenz Glucuronide [extracellular space] ⇌ 7-hydroxy-Efavirenz Glucuronide [periplasm]

138. Glucuronate transport in via proton symport 7-hydroxy-Efavirenz Glucuronide, periplasmatic
   7-hydroxy-Efavirenz Glucuronide [periplasm] + proton [periplasm] → 7-hydroxy-Efavirenz Glucuronide [cytosol] + proton [cytosol]

139. beta-glucuronidase reaction product export 7-hydroxy-Efavirenz, periplasmatic
   7-hydroxy-Efavirenz [cytosol] → 7-hydroxy-Efavirenz [periplasm]

140. 7-hydroxy-Efavirenz diffusion extracellular to periplasm
   7-hydroxy-Efavirenz [extracellular space] ⇌ 7-hydroxy-Efavirenz [periplasm]

141. 8,14-Dihydroxyefavirenz Glucuronide diffusion extracellular to periplasm
   8,14-Dihydroxyefavirenz Glucuronide [extracellular space] ⇌ 8,14-Dihydroxyefavirenz Glucuronide [periplasm]

142. Glucuronate transport in via proton symport 8 14-Dihydroxyefavirenz Glucuronide, periplasmatic
   8,14-Dihydroxyefavirenz Glucuronide [periplasm] + proton [periplasm] → 8,14-Dihydroxyefavirenz Glucuronide [cytosol] + proton [cytosol]

143. beta-glucuronidase reaction product export 8 14-Dihydroxyefavirenz, periplasmatic
   8,14-Dihydroxyefavirenz [cytosol] → 8,14-Dihydroxyefavirenz [periplasm]

144. 8,14-Dihydroxyefavirenz diffusion extracellular to periplasm
   8,14-Dihydroxyefavirenz [extracellular space] ⇌ 8,14-Dihydroxyefavirenz [periplasm]

145. 8-hydroxy-Efavirenz Glucuronide diffusion extracellular to periplasm
   8-hydroxy-Efavirenz Glucuronide [extracellular space] ⇌ 8-hydroxy-Efavirenz Glucuronide [periplasm]

146. Glucuronate transport in via proton symport 8-hydroxy-Efavirenz Glucuronide, periplasmatic
   8-hydroxy-Efavirenz Glucuronide [periplasm] + proton [periplasm] → 8-hydroxy-Efavirenz Glucuronide [cytosol] + proton [cytosol]

147. beta-glucuronidase reaction product export 8-hydroxy-Efavirenz, periplasmatic
   8-hydroxy-Efavirenz [cytosol] → 8-hydroxy-Efavirenz [periplasm]

148. 8-hydroxy-Efavirenz diffusion extracellular to periplasm
   8-hydroxy-Efavirenz [extracellular space] ⇌ 8-hydroxy-Efavirenz [periplasm]

149. N-Acetyl-5-Aminosalicylic Acid permease, periplasmatic
   N-Acetyl-5-Aminosalicylic Acid [cytosol] ⇌ N-Acetyl-5-Aminosalicylic Acid [periplasm]

150. N-Acetyl-5-Aminosalicylic Acid diffusion extracellular to periplasm
   N-Acetyl-5-Aminosalicylic Acid [extracellular space] ⇌ N-Acetyl-5-Aminosalicylic Acid [periplasm]

151. acetoacetate diffusion extracellular to periplasm
   Acetoacetate [extracellular space] ⇌ Acetoacetate [periplasm]

152. Acetoacetate Transport via Proton Symport, periplasmatic
   Acetoacetate [periplasm] + proton [periplasm] ⇌ Acetoacetate [cytosol] + proton [cytosol]

153. acetaldehyde diffusion extracellular to periplasm
   Acetaldehyde [extracellular space] ⇌ Acetaldehyde [periplasm]

154. Acetaldehyde Reversible Transport, periplasmatic
   Acetaldehyde [periplasm] ⇌ Acetaldehyde [cytosol]

155. N-acetyl-D-glucosamine diffusion extracellular to periplasm
   N-acetyl-D-glucosamine [extracellular space] ⇌ N-acetyl-D-glucosamine [periplasm]

156. N-Acetyl-D-glucosamine transport via PEP:Pyr PTS, periplasmatic
   N-acetyl-D-glucosamine [periplasm] + Phosphoenolpyruvate [cytosol] → N-acetyl-D-glucosamine 6-phosphate(2-) [cytosol] + Pyruvate [cytosol]

157. N-Acetylisoniazid permease, periplasmatic
   N-Acetylisoniazid [cytosol] ⇌ N-Acetylisoniazid [periplasm]

158. N-Acetylisoniazid diffusion extracellular to periplasm
   N-Acetylisoniazid [extracellular space] ⇌ N-Acetylisoniazid [periplasm]

159. Acetaminophen glucuronide diffusion extracellular to periplasm
   Acetaminophen glucuronide [extracellular space] ⇌ Acetaminophen glucuronide [periplasm]

160. Glucuronate transport in via proton symport Acetaminophen glucuronide, periplasmatic
   Acetaminophen glucuronide [periplasm] + proton [periplasm] → Acetaminophen glucuronide [cytosol] + proton [cytosol]

161. Acetaminophen Glucuronide diffusion extracellular to periplasm
   Acetaminophen Glucuronide [extracellular space] ⇌ Acetaminophen Glucuronide [periplasm]

162. Glucuronate transport in via proton symport Acetaminophen Glucuronide, periplasmatic
   Acetaminophen Glucuronide [periplasm] + proton [periplasm] → Acetaminophen Glucuronide [cytosol] + proton [cytosol]

163. beta-glucuronidase reaction product export Acetaminophen, periplasmatic
   acetaminophen/ paracetamol [cytosol] → acetaminophen/ paracetamol [periplasm]

164. acetaminophen/ paracetamol diffusion extracellular to periplasm
   acetaminophen/ paracetamol [extracellular space] ⇌ acetaminophen/ paracetamol [periplasm]

165. Acetyl 4-Aminobenzoylglycine Glucuronide diffusion extracellular to periplasm
   Acetyl 4-Aminobenzoylglycine Glucuronide [extracellular space] ⇌ Acetyl 4-Aminobenzoylglycine Glucuronide [periplasm]

166. Glucuronate transport in via proton symport Acetyl 4-Aminobenzoylglycine Glucuronide, periplasmatic
   Acetyl 4-Aminobenzoylglycine Glucuronide [periplasm] + proton [periplasm] → Acetyl 4-Aminobenzoylglycine Glucuronide [cytosol] + proton [cytosol]

167. beta-glucuronidase reaction product export Acetyl 4-Aminobenzoylglycine, periplasmatic
   Acetyl 4-Aminobenzoylglycine [cytosol] → Acetyl 4-Aminobenzoylglycine [periplasm]

168. Acetyl 4-Aminobenzoylglycine diffusion extracellular to periplasm
   Acetyl 4-Aminobenzoylglycine [extracellular space] ⇌ Acetyl 4-Aminobenzoylglycine [periplasm]

169. acetate diffusion extracellular to periplasm
   Acetate [extracellular space] ⇌ Acetate [periplasm]

170. acetate transporter, periplasmatic
   Acetate [periplasm] ⇌ Acetate [cytosol]

171. Adenosine diffusion extracellular to periplasm
   Adenosine [extracellular space] ⇌ Adenosine [periplasm]

172. Adenosine Transport Cnt3, periplasmatic
   Adenosine [periplasm] + proton [periplasm] ⇌ Adenosine [cytosol] + proton [cytosol]

173. Adenosylcobalamin diffusion extracellular to periplasm
   Adenosylcobalamin [extracellular space] ⇌ Adenosylcobalamin [periplasm]

174. Adenosylcobalamin transport via ABC system, periplasmatic
   Adenosylcobalamin [periplasm] + ATP [cytosol] + Water [cytosol] → Adenosylcobalamin [cytosol] + ADP [cytosol] + proton [cytosol] + hydrogenphosphate [cytosol]

175. Release of B12 by SIMPle Diffusion, periplasmatic
   Adenosylcobalamin [cytosol] → Adenosylcobalamin [periplasm]

176. 2-Oxoglutarate diffusion extracellular to periplasm
   2-Oxoglutarate [extracellular space] ⇌ 2-Oxoglutarate [periplasm]

177. 2-oxoglutarate reversible transport via symport, periplasmatic
   2-Oxoglutarate [periplasm] + proton [periplasm] ⇌ 2-Oxoglutarate [cytosol] + proton [cytosol]

178. L-alanyl-L-aspartate diffusion extracellular to periplasm
   L-alanyl-L-aspartate [extracellular space] ⇌ L-alanyl-L-aspartate [periplasm]

179. L-alanyl-L-aspartate transport via ABC system, periplasmatic
   L-alanyl-L-aspartate [periplasm] + ATP [cytosol] + Water [cytosol] → ADP [cytosol] + L-alanyl-L-aspartate [cytosol] + proton [cytosol] + hydrogenphosphate [cytosol]

180. L-alanyl-L-glutamine diffusion extracellular to periplasm
   L-alanyl-L-glutamine [extracellular space] ⇌ L-alanyl-L-glutamine [periplasm]

181. L-alanyl-L-glutamine transport via ABC system, periplasmatic
   L-alanyl-L-glutamine [periplasm] + ATP [cytosol] + Water [cytosol] → ADP [cytosol] + L-alanyl-L-glutamine [cytosol] + proton [cytosol] + hydrogenphosphate [cytosol]

182. L-alanyl-L-glutamate diffusion extracellular to periplasm
   L-alanyl-L-glutamate [extracellular space] ⇌ L-alanyl-L-glutamate [periplasm]

183. L-alanyl-L-glutamate transport via ABC system, periplasmatic
   L-alanyl-L-glutamate [periplasm] + ATP [cytosol] + Water [cytosol] → ADP [cytosol] + L-alanyl-L-glutamate [cytosol] + proton [cytosol] + hydrogenphosphate [cytosol]

184. L-alanylglycine diffusion extracellular to periplasm
   L-alanylglycine [extracellular space] ⇌ L-alanylglycine [periplasm]

185. L-alanylglycine transport via ABC system, periplasmatic
   L-alanylglycine [periplasm] + ATP [cytosol] + Water [cytosol] → ADP [cytosol] + L-alanylglycine [cytosol] + proton [cytosol] + hydrogenphosphate [cytosol]

186. L-alanyl-L-histidine diffusion extracellular to periplasm
   L-alanyl-L-histidine [extracellular space] ⇌ L-alanyl-L-histidine [periplasm]

187. L-alanyl-L-histidine transport via ABC system, periplasmatic
   L-alanyl-L-histidine [periplasm] + ATP [cytosol] + Water [cytosol] → ADP [cytosol] + L-alanyl-L-histidine [cytosol] + proton [cytosol] + hydrogenphosphate [cytosol]

188. L-alanyl-L-leucine diffusion extracellular to periplasm
   L-alanyl-L-leucine [extracellular space] ⇌ L-alanyl-L-leucine [periplasm]

189. L-alanyl-L-leucine transport via ABC system, periplasmatic
   L-alanyl-L-leucine [periplasm] + ATP [cytosol] + Water [cytosol] → ADP [cytosol] + L-alanyl-L-leucine [cytosol] + proton [cytosol] + hydrogenphosphate [cytosol]

190. L-alanyl-L-threonine diffusion extracellular to periplasm
   L-alanyl-L-threonine [extracellular space] ⇌ L-alanyl-L-threonine [periplasm]

191. L-alanyl-L-threonine transport via ABC system, periplasmatic
   L-alanyl-L-threonine [periplasm] + ATP [cytosol] + Water [cytosol] → ADP [cytosol] + L-alanyl-L-threonine [cytosol] + proton [cytosol] + hydrogenphosphate [cytosol]

192. D-alanine diffusion extracellular to periplasm
   D-alanine [extracellular space] ⇌ D-alanine [periplasm]

193. D-Alanine Transport via Proton Symport, periplasmatic
   D-alanine [periplasm] + proton [periplasm] ⇌ D-alanine [cytosol] + proton [cytosol]

194. L-alanine diffusion extracellular to periplasm
   L-alanine [extracellular space] ⇌ L-alanine [periplasm]

195. Transport of Alanine via Pat4, periplasmatic
   L-alanine [periplasm] ⇌ L-alanine [cytosol]

196. L-alanine transport in via proton symport, periplasmatic
   L-alanine [periplasm] + proton [periplasm] → L-alanine [cytosol] + proton [cytosol]

197. Allantoin diffusion extracellular to periplasm
   Allantoin [extracellular space] ⇌ Allantoin [periplasm]

198. Allatoin transport in via proton symport, periplasmatic
   Allantoin [periplasm] + proton [periplasm] ⇌ Allantoin [cytosol] + proton [cytosol]

199. 4-Hydroxyalprazolam Glucuronide diffusion extracellular to periplasm
   4-Hydroxyalprazolam Glucuronide [extracellular space] ⇌ 4-Hydroxyalprazolam Glucuronide [periplasm]

200. Glucuronate transport in via proton symport 4-Hydroxyalprazolam Glucuronide, periplasmatic
   4-Hydroxyalprazolam Glucuronide [periplasm] + proton [periplasm] → 4-Hydroxyalprazolam Glucuronide [cytosol] + proton [cytosol]

201. beta-glucuronidase reaction product export 4-Hydroxyalprazolam, periplasmatic
   4-Hydroxyalprazolam [cytosol] → 4-Hydroxyalprazolam [periplasm]

202. 4-Hydroxyalprazolam diffusion extracellular to periplasm
   4-Hydroxyalprazolam [extracellular space] ⇌ 4-Hydroxyalprazolam [periplasm]

203. Alpha-Hydroxyalprazolam Glucuronide diffusion extracellular to periplasm
   Alpha-Hydroxyalprazolam Glucuronide [extracellular space] ⇌ Alpha-Hydroxyalprazolam Glucuronide [periplasm]

204. Glucuronate transport in via proton symport Alpha-Hydroxyalprazolam Glucuronide, periplasmatic
   Alpha-Hydroxyalprazolam Glucuronide [periplasm] + proton [periplasm] → Alpha-Hydroxyalprazolam Glucuronide [cytosol] + proton [cytosol]

205. beta-glucuronidase reaction product export Alpha-Hydroxyalprazolam, periplasmatic
   Alpha-Hydroxyalprazolam [cytosol] → Alpha-Hydroxyalprazolam [periplasm]

206. Alpha-Hydroxyalprazolam diffusion extracellular to periplasm
   Alpha-Hydroxyalprazolam [extracellular space] ⇌ Alpha-Hydroxyalprazolam [periplasm]

207. Desmethylalfentanil Glucuronide (AM14 Glucuronide) diffusion extracellular to periplasm
   Desmethylalfentanil Glucuronide (AM14 Glucuronide) [extracellular space] ⇌ Desmethylalfentanil Glucuronide (AM14 Glucuronide) [periplasm]

208. Glucuronate transport in via proton symport Desmethylalfentanil Glucuronide (AM14 Glucuronide), periplasmatic
   Desmethylalfentanil Glucuronide (AM14 Glucuronide) [periplasm] + proton [periplasm] → Desmethylalfentanil Glucuronide (AM14 Glucuronide) [cytosol] + proton [cytosol]

209. beta-glucuronidase reaction product export Desmethylalfentanil (AM14), periplasmatic
   Desmethylalfentanil (AM14) [cytosol] → Desmethylalfentanil (AM14) [periplasm]

210. Desmethylalfentanil (AM14) diffusion extracellular to periplasm
   Desmethylalfentanil (AM14) [extracellular space] ⇌ Desmethylalfentanil (AM14) [periplasm]

211. beta-glucuronidase reaction product export AM1c (cyclosporine), periplasmatic
   AM1c (cyclosporine) [cytosol] → AM1c (cyclosporine) [periplasm]

212. AM1c (cyclosporine) diffusion extracellular to periplasm
   AM1c (cyclosporine) [extracellular space] ⇌ AM1c (cyclosporine) [periplasm]

213. AM1c-glucuronide (cyclosporine) diffusion extracellular to periplasm
   AM1c-glucuronide (cyclosporine) [extracellular space] ⇌ AM1c-glucuronide (cyclosporine) [periplasm]

Subsystem: Transport, periplasmatic